One subsystem of RA12 (SystemsBioinformatics/pub-data), a genome-scale metabolic model of Pseudomonas putida KT2440: 17 reactions and 13 genes.

reaction | equation | compartment | EC | gene rule | PMID
butanoyl-CoA:acetyl-CoA C-butanoyltransferase | Acetyl-CoA + Butanoyl-CoA ⇌ CoA + 3-Oxohexanoyl-CoA | system | 2.3.1.9, 2.3.1.16 | PP_0582 or PP_2051 or PP_2215 or PP_3355 or PP_3754 or PP_4636 or PP_2137 or PP_3280 | -
(S)-hydroxyhexanoyl-CoA:NAD+ oxidoreductase | NAD+ + (S)-Hydroxyhexanoyl-CoA ⇌ NADH + H+ + 3-Oxohexanoyl-CoA | system | 1.1.1.35, 1.1.1.211 | PP_2136 | -
Octanoyl-CoA:acetyl-CoA C-acyltransferase | Acetyl-CoA + Octanoyl-CoA ⇌ CoA + 3-Oxodecanoyl-CoA | system | 2.3.1.16 | PP_2137 or PP_3280 | -
Lauroyl-CoA:acetyl-CoA C-acyltransferase | Acetyl-CoA + Lauroyl-CoA ⇌ CoA + 3-Oxotetradecanoyl-CoA | system | 2.3.1.16 | PP_2137 or PP_3280 | -
(S)-3-Hydroxytetradecanoyl-CoA:NAD+ oxidoreductase | NAD+ + (S)-3-Hydroxytetradecanoyl-CoA ⇌ NADH + 3-Oxotetradecanoyl-CoA | system | 1.1.1.35, 1.1.1.211 | PP_2136 | -
myristoyl-CoA:acetylCoA C-myristoyltransferase | Acetyl-CoA + Tetradecanoyl-CoA ⇌ CoA + 3-Oxopalmitoyl-CoA | system | 2.3.1.16, 2.3.1.155 | PP_2137 or PP_3280 | -
(S)-3-Hydroxyhexadecanoyl-CoA:NAD+ oxidoreductase | NAD+ + (S)-3-Hydroxyhexadecanoyl-CoA ⇌ NADH + H+ + 3-Oxopalmitoyl-CoA | system | 1.1.1.35, 1.1.1.211 | PP_2136 | -
(S)-3-Hydroxydodecanoyl-CoA hydro-lyase | (S)-3-Hydroxydodecanoyl-CoA ⇌ H2O + 2-trans-Dodecenoyl-CoA | system | 4.2.1.17, 4.2.1.74 | PP_1845 or PP_2217 or PP_3284 or PP_4030 or PP_2136 | -
(S)-3-Hydroxyhexadecanoyl-CoA hydro-lyase | (S)-3-Hydroxyhexadecanoyl-CoA ⇌ H2O + trans-Hexadec-2-enoyl-CoA | system | 4.2.1.17, 4.2.1.74 | PP_1845 or PP_2217 or PP_3284 or PP_4030 or PP_2136 | -
(S)-3-Hydroxytetradecanoyl-CoA hydro-lyase | (S)-3-Hydroxytetradecanoyl-CoA ⇌ H2O + trans-Tetradec-2-enoyl-CoA | system | 4.2.1.17, 4.2.1.74 | PP_1845 or PP_2217 or PP_3284 or PP_4030 or PP_2136 | -
(S)-3-hydroxydodecanoyl-CoA:NAD+ oxidoreductase | NAD+ + (S)-3-Hydroxydodecanoyl-CoA ⇌ NADH + H+ + 3-Oxododecanoyl-CoA | system | 1.1.1.35, 1.1.1.211 | PP_2136 | -
Decanoyl-CoA:acetyl-CoA C-acyltransferase | Acetyl-CoA + Decanoyl-CoA ⇌ CoA + 3-Oxododecanoyl-CoA | system | 2.3.1.16 | PP_2137 or PP_3280 | -
(S)-Hydroxydecanoyl-CoA hydro-lyase | (S)-Hydroxydecanoyl-CoA ⇌ H2O + trans-Dec-2-enoyl-CoA | system | 4.2.1.17, 4.2.1.74 | PP_1845 or PP_2217 or PP_3284 or PP_4030 or PP_2136 | -
(S)-hydroxyoctanoyl-CoA:NAD+ oxidoreductase | NAD+ + (S)-3-Hydroxyoctanoyl-CoA ⇌ NADH + H+ + 3-Oxooctanoyl-CoA | system | 1.1.1.35, 1.1.1.211 | PP_2136 | -
Hexanoyl-CoA:acetyl-CoA C-acyltransferase | Acetyl-CoA + Hexanoyl-CoA ⇌ CoA + 3-Oxooctanoyl-CoA | system | 2.3.1.16 | PP_2137 or PP_3280 | -
(S)-Hydroxyoctanoyl-CoA hydro-lyase | (S)-3-Hydroxyoctanoyl-CoA ⇌ H2O + trans-Oct-2-enoyl-CoA | system | 4.2.1.17, 4.2.1.74 | PP_1845 or PP_2217 or PP_3284 or PP_4030 or PP_2136 | -
(S)-Hydroxyhexanoyl-CoA hydro-lyase | (S)-Hydroxyhexanoyl-CoA ⇌ H2O + trans-Hex-2-enoyl-CoA | system | 4.2.1.17, 4.2.1.74 | PP_1845 or PP_2217 or PP_3284 or PP_4030 or PP_2136 | -

Genes: PP_0582, PP_2051, PP_2215, PP_3355, PP_3754, PP_4636, PP_2137, PP_3280, PP_1845, PP_2217, PP_3284, PP_4030, PP_2136

Subsystem: Fatty acid elongation